One subsystem of Path2Models BMID000000140433, a genome-scale metabolic model of Brachyspira pilosicoli (strain ATCC BAA-1826 / 95/1000): 2 reactions and 4 genes.
The model assigns no subsystems; reactions are grouped by the KEGG pathway of their KEGG reaction, so a group may be only a fragment of its pathway. Arrows are two-way because the pipeline did not curate directions.

1. L-tyrosine:2-oxoglutarate aminotransferase, EC 2.6.1.1, 2.6.1.5, 2.6.1.57, 2.6.1.9
   2-oxoglutarate + L-tyrosine zwitterion ⇌ 3-(4-hydroxyphenyl)pyruvate + L-glutamate  (intracellular)
   Genes: BP951000_RS01290 or BP951000_RS02820

2. Prephenate:NAD+ oxidoreductase(decarboxylating), EC 1.3.1.12, 1.3.1.43, 1.3.1.52
   prephenate + NAD(+) ⇌ NADH(2-) + CO(2) + 3-(4-hydroxyphenyl)pyruvate  (intracellular)
   Genes: BP951000_RS09815 or MetaCyc_GHZ5_1982_MONOMER

Genes: BP951000_RS01290, BP951000_RS02820, BP951000_RS09815, MetaCyc_GHZ5_1982_MONOMER

Subsystem: Novobiocin biosynthesis